# Cardiolipin Biosynthesis CL(8:0/12:0/a-13:0/20:0) (SMP0227235)

Organism: Homo sapiens
Category: Metabolite Pathway / Metabolic

## Summary
Cardiolipin (CL) is an important component of the inner mitochondrial membrane where it constitutes about 20% of the total lipid composition. It is essential for the optimal function of numerous enzymes that are involved in mitochondrial energy metabolism (Wikipedia). Cardiolipin biosynthesis occurs mainly in the mitochondria, but there also exists an alternative synthesis route for CDP-diacylglycerol that takes place in the endoplasmic reticulum. This second route may supplement this pathway. All membrane-localized enzymes are coloured dark green in the image. First, dihydroxyacetone phosphate (or glycerone phosphate) from glycolysis is used by the cytosolic enzyme glycerol-3-phosphate dehydrogenase [NAD(+)] to synthesize sn-glycerol 3-phosphate. Second, the mitochondrial outer membrane enzyme glycerol-3-phosphate acyltransferase esterifies an acyl-group to the sn-1 position of sn-glycerol 3-phosphate to form 1-acyl-sn-glycerol 3-phosphate (lysophosphatidic acid or LPA). Third, the enzyme 1-acyl-sn-glycerol-3-phosphate acyltransferase converts LPA into phosphatidic acid (PA or 1,2-diacyl-sn-glycerol 3-phosphate) by esterifying an acyl-group to the sn-2 position of the glycerol backbone. PA is then transferred to the inner mitochondrial membrane to continue cardiolipin synthesis. Fourth, magnesium-dependent phosphatidate cytidylyltransferase catalyzes the conversion of PA into CDP-diacylglycerol. Fifth, CDP-diacylglycerol--glycerol-3-phosphate 3-phosphatidyltransferase synthesizes phosphatidylglycerophosphate (PGP). Sixth, phosphatidylglycerophosphatase and protein-tyrosine phosphatase dephosphorylates PGP to form phosphatidylglycerol (PG). Last, cardiolipin synthase catalyzes the synthesis of cardiolipin by transferring a phosphatidyl group from a second CDP-diacylglycerol to PG. It requires a divalent metal cation cofactor.

## Proteins
Glycerol-3-phosphate dehydrogenase [NAD(+)], cytoplasmic (GPD1, P21695); 1-Acyl-sn-glycerol-3-phosphate acyltransferase epsilon (AGPAT5, Q9NUQ2); Phosphatidate cytidylyltransferase 2 (CDS2, O95674); CDP-diacylglycerol--glycerol-3-phosphate 3-phosphatidyltransferase, mitochondrial (PGS1, Q32NB8); Phosphatidylglycerophosphatase and protein-tyrosine phosphatase 1 (PTPMT1, Q8WUK0); Cardiolipin synthase (CRLS1, Q9UJA2); Glycerol-3-phosphate acyltransferase

## Genes in the diagram
GPAM

## Metabolites
Coenzyme A; Cytidine monophosphate; Cytidine triphosphate; Dihydroxyacetone phosphate; Glycerol 3-phosphate; Hydrogen Ion; Lauroyl-CoA; LysoPA(8:0/0:0); NAD; NADH; Octanoyl-CoA; PA(8:0/12:0); PG(16:0/16:0); Phosphate; Pyrophosphate; Water

## Reactions among these elements
1. Dihydroxyacetone phosphate + NADH => Glycerol 3-phosphate + NAD; catalyst: Glycerol-3-phosphate dehydrogenase [NAD(+)], cytoplasmic (GPD1)
2. Octanoyl-CoA + Glycerol 3-phosphate => Coenzyme A + LysoPA(8:0/0:0); catalyst: Glycerol-3-phosphate acyltransferase (GPAM)
3. LysoPA(8:0/0:0) + Lauroyl-CoA => Coenzyme A + PA(8:0/12:0); catalyst: 1-Acyl-sn-glycerol-3-phosphate acyltransferase epsilon

## References
PMID 16678169, PMID 21173190, PMID 22409430, PMID 18238778, PMID 16460752, PMID 24549054, PMID 7772607, PMID 14702039, PMID 17974005